One subsystem of Generic genome-scale metabolic model of Homo sapiens (saracardoso/Metabolic_Models), a genome-scale metabolic model of Homo sapiens: 11 reactions and 8 genes.

1. HMR_6393
   hydroxide + monodehydroascorbate → dehydroascorbic acid + H2O  (cytosol)
   Evidence: PMID 11160563

2. HMR_6394, EC 1.8.5.-
   ascorbate + lipoic acid ⇌ dehydroascorbic acid + dihydrolipoate  (cytosol)
   Evidence: PMID 11160563

3. HMR_6396
   dehydroascorbic acid + H+ + NADPH → ascorbate + NADP+  (cytosol)
   Genes: GLRX2 or GLRX

4. HMR_8619
   ascorbate + 2 H+ + 2 O2- → dehydroascorbic acid + 2 H2O2  (cytosol)

5. HMR_8620
   dehydroascorbic acid + 2 GSH → ascorbate + GSSG  (cytosol)

6. HMR_8621
   dehydroascorbic acid + H2O → 2,3-diketo-L-gulonate  (cytosol)

7. HMR_8624
   2,3-diketo-L-gulonate + H2O2 → 2 H+ + oxalate + threonate  (cytosol)

8. HMR_8345
   D-glucurono-6,3-lactone + H2O ⇌ glucuronate + H+  (endoplasmic reticulum)

9. HMR_8346
   H2O + L-gulono-1,4-lactone ⇌ H+ + L-gulonate  (endoplasmic reticulum)
   Genes: RGN

10. HMR_8348
   D-glucurono-6,3-lactone + H+ + NADPH ⇌ L-gulono-1,4-lactone + NADP+  (cytosol)

11. HMR_8349, EC 1.2.1.3
   D-glucurono-6,3-lactone + 2 H2O + NAD+ → D-glucarate + 3 H+ + NADH  (cytosol)
   Genes: ALDH3A2 or ALDH2 or ALDH1B1 or ALDH9A1 or ALDH7A1

Subsystem: Ascorbate and aldarate metabolism